Cardiolipin Biosynthesis CL(a-13:0/a-21:0/i-18:0/i-20:0) (SMP0044841, PW045745)

Organism: Homo sapiens
Category: Disease

Summary:
Cardiolipin (CL) is an important component of the inner mitochondrial membrane where it constitutes about 20% of the total lipid composition. It is essential for the optimal function of numerous enzymes that are involved in mitochondrial energy metabolism. (Wikipedia) Cardiolipin biosynthesis occurs mainly in the mitochondria, but there also exists an alternative synthesis route for CDP-diacylglycerol that takes place in the endoplasmic reticulum. This second route may supplement this pathway. All membrane-localized enzymes are coloured dark green in the image. First, dihydroxyacetone phosphate (or glycerone phosphate) from glycolysis is used by the cytosolic enzyme glycerol-3-phosphate dehydrogenase [NAD(+)] to synthesize sn-glycerol 3-phosphate. Second, the mitochondrial outer membrane enzyme glycerol-3-phosphate acyltransferase esterifies an acyl-group to the sn-1 position of sn-glycerol 3-phosphate to form 1-acyl-sn-glycerol 3-phosphate (lysophosphatidic acid or LPA). Third, the enzyme 1-acyl-sn-glycerol-3-phosphate acyltransferase converts LPA into phosphatidic acid (PA or 1,2-diacyl-sn-glycerol 3-phosphate) by esterifying an acyl-group to the sn-2 position of the glycerol backbone. PA is then transferred to the inner mitochondrial membrane to continue cardiolipin synthesis. Fourth, magnesium-dependent phosphatidate cytidylyltransferase catalyzes the conversion of PA into CDP-diacylglycerol. Fifth, CDP-diacylglycerol--glycerol-3-phosphate 3-phosphatidyltransferase synthesizes phosphatidylglycerophosphate (PGP). Sixth, phosphatidylglycerophosphatase and protein-tyrosine phosphatase dephosphorylates PGP to form phosphatidylglycerol (PG). Last, cardiolipin synthase catalyzes the synthesis of cardiolipin by transferring a phosphatidyl group from a second CDP-diacylglycerol to PG. It requires a divalent metal cation cofactor. Newly synthesized cardiolipins undergo remodeling, a process carried out by the enzyme tafazzin. A mutated tafazzin gene disrupts this post-synthetic remodeling and causes Barth syndrome (BTHS), an X-linked human disease (PMID: 16973164). BTHS patients seem to lack acyl specificity and consequently, many potential cardiolipin species can exist (PMID: 16226238).

Reactions and transport:
1. NADH + Dihydroxyacetone phosphate + Hydrogen Ion => NAD + Glycerol 3-phosphate; catalyst: Glycerol-3-phosphate dehydrogenase [NAD(+)], cytoplasmic (GPD1)
2. Anteisotridecanoyl-CoA + Glycerol 3-phosphate => Coenzyme A + LPA(a-13:0/0:0); catalyst: Glycerol-3-phosphate acyltransferase 1, mitochondrial (GPAM)
3. Anteisoheneicosanoyl-CoA + LPA(a-13:0/0:0) => Coenzyme A + PA(a-13:0/a-21:0); catalyst: 1-acyl-sn-glycerol-3-phosphate acyltransferase epsilon (AGPAT5)
4. Cytidine triphosphate + PA(a-13:0/a-21:0) => CDP-DG(a-13:0/a-21:0) + Pyrophosphate; catalyst: Phosphatidate cytidylyltransferase 2 (CDS2); EC 2.7.7.41
5. CDP-DG(a-13:0/a-21:0) + Glycerol 3-phosphate => Cytidine monophosphate + PGP(a-13:0/a-21:0); catalyst: CDP-diacylglycerol--glycerol-3-phosphate 3-phosphatidyltransferase, mitochondrial (PGS1); EC 2.7.8.5
6. PGP(a-13:0/a-21:0) + Water => PG(a-13:0/a-21:0) + Phosphate; catalyst: Phosphatidylglycerophosphatase and protein-tyrosine phosphatase 1 (PTPMT1)
7. PG(a-13:0/a-21:0) + CDP-DG(i-18:0/i-20:0) => Cytidine monophosphate + CL(a-13:0/a-21:0/i-18:0/i-20:0); catalyst: Cardiolipin synthase (CRLS1)

Linked pathways:
Glycolysis via Dihydroxyacetone phosphate

Proteins:
Phosphatidate cytidylyltransferase 2 (CDS2, O95674); Cardiolipin synthase (CRLS1, Q9UJA2); CDP-diacylglycerol--glycerol-3-phosphate 3-phosphatidyltransferase, mitochondrial (PGS1, Q32NB8); Glycerol-3-phosphate acyltransferase 1, mitochondrial (GPAM, Q9HCL2); Glycerol-3-phosphate dehydrogenase [NAD(+)], cytoplasmic (GPD1, P21695); Phosphatidylglycerophosphatase and protein-tyrosine phosphatase 1 (PTPMT1, Q8WUK0); 1-acyl-sn-glycerol-3-phosphate acyltransferase epsilon (AGPAT5, Q9NUQ2)

Metabolites:
Anteisoheneicosanoyl-CoA; Anteisotridecanoyl-CoA; CDP-DG(a-13:0/a-21:0); CDP-DG(i-18:0/i-20:0); CL(a-13:0/a-21:0/i-18:0/i-20:0); Coenzyme A; Cytidine monophosphate; Cytidine triphosphate; Dihydroxyacetone phosphate; Glycerol 3-phosphate; Hydrogen Ion; LPA(a-13:0/0:0); NAD; NADH; PA(a-13:0/a-21:0); PG(a-13:0/a-21:0); PGP(a-13:0/a-21:0); Phosphate; Pyrophosphate; Water

References:
PMID 16678169, PMID 21173190, PMID 22409430, PMID 18238778, PMID 16460752, PMID 24549054, PMID 7772607, PMID 14702039, PMID 17974005